1314.999 (emmamglass/PATHGENN): Aminobenzoate degradation
Organism: Streptococcus pyogenes
4 reactions and 10 genes.
The model file names no subsystems; reactions are grouped by the subsystem or pathway that their identifiers have in BiGG, VMH, KEGG or MetaCyc, so a group may be only a fragment of its pathway.
Gene identifiers with a prefix, such as soz:Spy49_0821, appear to be sequence matches in KEGG and can belong to other species.

reaction | equation | compartment | EC | gene rule | PMID
4-Nitrophenylphosphatase | 4-Nitrophenyl phosphate + H2O <=> PNP + Phosphate | cytosol | 3.1.3.1, 3.1.3.2, 3.1.3.41 | soz:Spy49_0821 or bph:Bphy_7446 | -
Acylamide aminohydrolase | Benzamide + H2O => Benzoate + NH3 | cytosol | 3.5.1.4 | lagg:B0E33_10030 or sph:MGAS10270_Spy0763 or vei:Veis_0353 | -
3-hydroxy-5-oxohexanoyl-CoA:acetate CoA-transferase | 3-Hydroxy-5-oxohexanoate + Acetyl-CoA <=> 3-Hydroxy-5-oxohexanoyl-CoA + Acetate | cytosol | 2.8.3.-, 2.8.3.8 | spy:SPy_0142 or spg:SpyM3_0109 or sph:MGAS10270_Spy1463 or stg:MGAS15252_1241 | -
Benzoyl phosphate phosphohydrolase | Benzoyl phosphate + H2O => Phosphate + H+ + Benzoate | cytosol | 3.6.1.7 | spm:spyM18_0405 | -

Genes: soz:Spy49_0821, bph:Bphy_7446, lagg:B0E33_10030, sph:MGAS10270_Spy0763, vei:Veis_0353, spy:SPy_0142, spg:SpyM3_0109, sph:MGAS10270_Spy1463, stg:MGAS15252_1241, spm:spyM18_0405